One subsystem of AGORA2 Enterococcus faecium UAA718, a genome-scale metabolic model of Enterococcus faecium UAA718, version 2.01: 11 reactions and 13 genes.

- D-Erythrose 4-phosphate + H2O + Phosphoenolpyruvate => 2-Dehydro-3-deoxy-D-arabino-heptonate 7-phosphate + phosphate in the cytosol. 3-deoxy-D-arabino-heptulosonate 7-phosphate synthetase (EC 4.1.2.15), encoded by SK5_RS16680 and unknown genes.
- 2-Dehydro-3-deoxy-D-arabino-heptonate 7-phosphate => 3-Dehydroquinate + phosphate in the cytosol. 3-dehydroquinate synthase (EC 4.2.3.4), encoded by SK5_RS16685.
- 3-Dehydroquinate => 3-Dehydroshikimate + H2O in the cytosol. 3-dehydroquinate dehydratase, irreversible (EC 4.2.1.10), encoded by SK5_RS07640.
- 3-Dehydroshikimate + H+ + NADPH <=> NADP+ + Shikimate in the cytosol. shikimate dehydrogenase (EC 1.1.1.25), encoded by SK5_RS14165.
- ATP + Shikimate => ADP + H+ + Shikimate 5-phosphate in the cytosol. shikimate kinase (EC 2.7.1.71), encoded by 1157456.3.1326_1.peg.
- Phosphoenolpyruvate + Shikimate 5-phosphate <=> 5-O-(1-Carboxyvinyl)-3-phosphoshikimate + phosphate in the cytosol. 3-phosphoshikimate 1-carboxyvinyltransferase (EC 2.5.1.19), encoded by 1157456.3.1325_6.peg.
- 5-O-(1-Carboxyvinyl)-3-phosphoshikimate => chorismate + phosphate in the cytosol. chorismate synthase (EC 4.2.3.5), encoded by 1157456.3.1323_9.peg.
- chorismate => Prephenate in the cytosol. chorismate mutase (EC 5.4.99.5), encoded by 1157456.3.169_10.peg.
- L-Arogenate + Oxaloacetate <=> L-aspartate + Prephenate in the cytosol. L-arogenate:2-oxoglutarate aminotransferase (EC 2.6.1.57), encoded by 1157456.3.1481_21.peg or 1157456.3.2216_21.peg or 1157456.3.2364_21.peg or 1157456.3.2546_21.peg.
- H+ + Prephenate => CO2 + H2O + keto-phenylpyruvate in the cytosol. prephenate dehydratase (EC 4.2.1.51), encoded by 1157456.3.1327_13.peg.
- 2-Oxoglutarate + L-phenylalanine <=> L-glutamate + keto-phenylpyruvate in the cytosol. Phenylalanine Transaminase (EC 2.6.1.1, 2.6.1.42, 2.6.1.5, 2.6.1.57, 2.6.1.58, 2.6.1.9), encoded by 1157456.3.1481_21.peg or 1157456.3.2216_21.peg or 1157456.3.2364_21.peg or 1157456.3.2546_21.peg.

Subsystem: Phenylalanine metabolism